guanosine deoxyribonucleotides de novo biosynthesis II in an organism or community that the file does not name
Subsystem of HB (cumbof/muODE), a genome-scale metabolic model of an organism or community that the file does not name. It holds 4 reactions and 1 gene.

reaction | equation | compartment | EC | gene rule | PMID
Anaerobic Adenosine desoxribonucleotide-triphosphate reductase | H+ + ATP + Formate → H2O + CO2 + dATP | cytosol | 1.1.98.6 | DS996841_1_328 | -
Anaerobic Cytosine desoxribonucleotide-triphosphate reductase | H+ + Formate + CTP → H2O + CO2 + dCTP | cytosol | 1.1.98.6 | DS996841_1_328 | -
Anaerobic Guanine desoxribonucleotide-triphosphate reductase | H+ + Formate + GTP → H2O + CO2 + dGTP | cytosol | 1.1.98.6 | DS996841_1_328 | -
Anaerobic Uridine desoxribonucleotide-triphosphate reductase | H+ + Formate + UTP → H2O + CO2 + dUTP | cytosol | 1.1.98.6 | DS996841_1_328 | -